Glycerolipid metabolism in an organism or community that the file does not name
Subsystem of SRR9220446.asm1 (Gibbons-Lab/2021_microbiome_course_data), a genome-scale metabolic model of an organism or community that the file does not name. It holds 3 reactions and 10 genes.
The model file names no subsystems; reactions are grouped by the subsystem or pathway that their identifiers have in BiGG, VMH, KEGG or MetaCyc, so a group may be only a fragment of its pathway.

1. Alcohol dehydrogenase  glycerol  NADP (ALCD19y), EC 1.1.1.2, 1.1.1.21, 1.1.1.372, 1.1.1.72
   D-Glyceraldehyde + H+ + NADPH ⇌ Glycerol + NADP+  (cytosol)
   Genes: k141_111_112 or k141_119_127 or k141_22_73 or k141_51_200 or k141_73_103 or k141_91_42

2. Dihydroxyacetone kinase (DHAK), EC 2.7.1.29
   ATP + Dihydroxyacetone → ADP + Dihydroxyacetone phosphate + H+  (cytosol)
   Genes: k141_122_17 or k141_22_35

3. D-Glyceraldehyde dehydrogenase (GLYALDDr), EC 1.2.1.3
   D-Glyceraldehyde + H2O + NAD+ → (R)-Glycerate + 2 H+ + NADH  (cytosol)
   Genes: k141_73_104 or k141_91_29